Cardiolipin Biosynthesis CL(18:2(9Z,11Z)/16:0/16:1(9Z)/16:0) (SMP0216416, PW218109)

Organism: Homo sapiens
Category: Metabolite Pathway / Metabolic

Description:
Cardiolipin (CL) is an important component of the inner mitochondrial membrane where it constitutes about 20% of the total lipid composition. It is essential for the optimal function of numerous enzymes that are involved in mitochondrial energy metabolism (Wikipedia). Cardiolipin biosynthesis occurs mainly in the mitochondria, but there also exists an alternative synthesis route for CDP-diacylglycerol that takes place in the endoplasmic reticulum. This second route may supplement this pathway. All membrane-localized enzymes are coloured dark green in the image. First, dihydroxyacetone phosphate (or glycerone phosphate) from glycolysis is used by the cytosolic enzyme glycerol-3-phosphate dehydrogenase [NAD(+)] to synthesize sn-glycerol 3-phosphate. Second, the mitochondrial outer membrane enzyme glycerol-3-phosphate acyltransferase esterifies an acyl-group to the sn-1 position of sn-glycerol 3-phosphate to form 1-acyl-sn-glycerol 3-phosphate (lysophosphatidic acid or LPA). Third, the enzyme 1-acyl-sn-glycerol-3-phosphate acyltransferase converts LPA into phosphatidic acid (PA or 1,2-diacyl-sn-glycerol 3-phosphate) by esterifying an acyl-group to the sn-2 position of the glycerol backbone. PA is then transferred to the inner mitochondrial membrane to continue cardiolipin synthesis. Fourth, magnesium-dependent phosphatidate cytidylyltransferase catalyzes the conversion of PA into CDP-diacylglycerol. Fifth, CDP-diacylglycerol--glycerol-3-phosphate 3-phosphatidyltransferase synthesizes phosphatidylglycerophosphate (PGP). Sixth, phosphatidylglycerophosphatase and protein-tyrosine phosphatase dephosphorylates PGP to form phosphatidylglycerol (PG). Last, cardiolipin synthase catalyzes the synthesis of cardiolipin by transferring a phosphatidyl group from a second CDP-diacylglycerol to PG. It requires a divalent metal cation cofactor.

Reactions among these elements:
1. Dihydroxyacetone phosphate + NADH => Glycerol 3-phosphate + NAD; catalyst: Glycerol-3-phosphate dehydrogenase [NAD(+)], cytoplasmic (GPD1)

Proteins:
Glycerol-3-phosphate dehydrogenase [NAD(+)], cytoplasmic (GPD1, P21695); 1-Acyl-sn-glycerol-3-phosphate acyltransferase epsilon (AGPAT5, Q9NUQ2); Phosphatidate cytidylyltransferase 2 (CDS2, O95674); CDP-diacylglycerol--glycerol-3-phosphate 3-phosphatidyltransferase, mitochondrial (PGS1, Q32NB8); Phosphatidylglycerophosphatase and protein-tyrosine phosphatase 1 (PTPMT1, Q8WUK0); Cardiolipin synthase (CRLS1, Q9UJA2); Glycerol-3-phosphate acyltransferase

Genes in the diagram:
GPAM

Metabolites:
(9Z,11Z)-Octadecadienoyl-CoA; CDP-DG(16:1(9Z)/16:0); Coenzyme A; Cytidine monophosphate; Cytidine triphosphate; Dihydroxyacetone phosphate; Glycerol 3-phosphate; Hydrogen Ion; NAD; NADH; PG(16:0/16:0); Phosphate; Pyrophosphate; Water

References:
PMID 16678169, PMID 21173190, PMID 22409430, PMID 16460752, PMID 24549054, PMID 7772607, PMID 14702039, PMID 17974005